B_vulgatus_HM_720 (behzadk/ParaGEM): Lysine biosynthesis
Organism: an organism or community that the file does not name
4 reactions and 3 genes.
The model file names no subsystems; reactions are grouped by the subsystem or pathway that their identifiers have in BiGG, VMH, KEGG or MetaCyc, so a group may be only a fragment of its pathway.

- 2,3-Dihydrodipicolinate + H+ + NADH <-> NAD+ + 2,3,4,5-Tetrahydrodipicolinate in the cytosol. Dihydrodipicolinate reductase (NADH) reversible (EC 1.3.1.26), encoded by EIY79555_1.
- Acetyl-CoA + H2O + 2,3,4,5-Tetrahydrodipicolinate -> CoA + N-Acetyl-L-2-amino-6-oxopimelate in the cytosol. L-2,3,4,5-tetrahydrodipicolinate N2-acetyltransferase (EC 2.3.1.89), encoded by EIY80769_1.
- L-Glutamate + N-Acetyl-L-2-amino-6-oxopimelate <-> 2-Oxoglutarate + N6-Acetyl-LL-2,6-diaminoheptanedioate in the cytosol. E N-acetyl-L,L-diaminopimelate aminotransferase (EC 2.6.1.-), encoded by EIY78752_1.
- H2O + N6-Acetyl-LL-2,6-diaminoheptanedioate <-> LL-2,6-Diaminoheptanedioate + Acetate in the cytosol. N-acetyl-L,L-diaminopimelate deacetylase (EC 3.5.1.47), no gene assigned.